One subsystem of SRR9222405.asm1 (Gibbons-Lab/2021_microbiome_course_data), a genome-scale metabolic model of an organism or community that the file does not name: 7 reactions and 2 genes.
The model file names no subsystems; reactions are grouped by the subsystem or pathway that their identifiers have in BiGG, VMH, KEGG or MetaCyc, so a group may be only a fragment of its pathway.

1. Hydrolysis of galactomannan
   Galactomannan(n=4 repeat units mannose, alpha-1,4 man) + 3 H2O -> D-Galactose + 3 D-Mannose  (cytosol)
   Genes: k141_367_89 and k141_422_5

2. Hydrolysis of galactomannan
   Galactomannan(n=6 repeat units mannose, alpha-1,4 man) + 5 H2O -> 2 D-Galactose + 4 D-Mannose  (cytosol)
   Genes: k141_367_89 and k141_422_5

3. Hydrolysis of glucomannan
   Glucomannan (n=4 repeat units, glc beta-1,4 man) + 3 H2O -> D-Glucose + 3 D-Mannose  (cytosol)
   Genes: k141_422_5

4. Hydrolysis of glucomannan
   Glucomannan (n=6 repeat units, glc beta-1,4 man) + 5 H2O -> 2 D-Glucose + 4 D-Mannose  (cytosol)
   Genes: k141_422_5

5. Mannase
   H2O + Mannotetraose -> D-Mannose + Mannotriose (beta-1,4)  (cytosol)
   Genes: k141_422_5

6. Mannase
   H2O + Mannotriose (beta-1,4) -> D-Mannose + Mannobiose (beta-1,4)  (cytosol)
   Genes: k141_422_5

7. Mannase
   H2O + Mannobiose (beta-1,4) -> 2 D-Mannose  (cytosol)
   Genes: k141_422_5

Genes: k141_367_89, k141_422_5

Subsystem: Mannan Metabolism